One subsystem of B_xylanisolvens (behzadk/ParaGEM), a genome-scale metabolic model of an organism or community that the file does not name: 7 reactions and 7 genes.
The model file names no subsystems; reactions are grouped by the subsystem or pathway that their identifiers have in BiGG, VMH, KEGG or MetaCyc, so a group may be only a fragment of its pathway.

1. Agmatine deaminase, EC 3.5.3.12
   Agmatine + H2O → H+ + Ammonium + N-Carbamoylputrescine  (cytosol)
   Genes: EIY86784_1

2. N-carbamoylputrescine amidohydrolase
   2 H+ + 2 H2O + N-Carbamoylputrescine → Bicarbonate + Ammonium + Putrescine  (cytosol)
   Genes: EIY86785_1

3. Allantoinase, EC 3.5.2.5
   Allantoin + H2O → Allantoate + H+  (cytosol)
   Genes: EIY87535_1

4. GLYCL 2, EC 2.1.2.10
   CO2 + 5,10-Methylenetetrahydrofolate + NADH + Ammonium → Glycine + NAD+ + 5,6,7,8-Tetrahydrofolate  (cytosol)
   Genes: EIY87686_1

5. Nitric oxide reductase (rubredoxin)
   2 H+ + 2 Nitric oxide + 2 Rubredoxin reduced → H2O + Nitrous oxide + 2 Rubredoxin oxidized  (cytosol)
   Genes: (EIY84124_1 and EIY88347_1) or (EIY87519_1 and EIY88347_1)

6. Nitrite Reductase (Menaquinole-8, periplasm)
   3 Menaquinol 8 [cytosol] + 2 H+ [periplasm] + Nitrite [periplasm] → 3 Menaquinone 8 [cytosol] + 2 H2O [periplasm] + Ammonium [periplasm]

7. Ureidoglycolate hydrolase, EC 3.5.3.19
   2 H+ + H2O + (-)-Ureidoglycolate → CO2 + Glyoxylate + 2 Ammonium  (cytosol)

Genes: EIY86784_1, EIY87535_1, EIY86785_1, EIY87686_1, EIY84124_1, EIY88347_1, EIY87519_1

Subsystem: Nitrogen metabolism